EMBL GEMs Parabacteroides goldsteinii DSM 19448 WAL 12034: Cysteine Metabolism
Organism: Parabacteroides goldsteinii DSM 19448 WAL 12034
9 reactions and 15 genes.
The model file names no subsystems; reactions are grouped by the subsystem or pathway that their identifiers have in BiGG, VMH, KEGG or MetaCyc, so a group may be only a fragment of its pathway.

- Cys-Gly + H2O => L-Cysteine + Glycine in the cytosol. Alanyl aminopeptidase (cys-gly) (EC 3.4.13.18), encoded by WP_046146103.1 or WP_046147133.1.
- 2-Oxoglutarate + L-Cysteine <=> L-Glutamate + Mercaptopyruvate in the cytosol. Cysteine transaminase (EC 2.6.1.3), encoded by K6V26_RS13350.
- ATP + GTP + H2O + Sulfate => Adenosine 5'-phosphosulfate + GDP + Phosphate + Diphosphate in the cytosol. Sulfate adenyltransferase (EC 2.7.7.4), encoded by WP_010800484.1 or (cysD and K6V26_RS26640) or (cysD and WP_046147154.1).
- Adenosine 5'-phosphosulfate + ATP => ADP + H+ + 3'-Phosphoadenylyl sulfate in the cytosol. Adenylyl-sulfate kinase (EC 2.7.1.25), encoded by cysC or WP_046146886.1.
- 3'-Phosphoadenylyl sulfate + Reduced thioredoxin => 2 H+ + Adenosine 3',5'-bisphosphate + Sulfite + Oxidized thioredoxin in the cytosol. Phosphoadenylyl-sulfate reductase (thioredoxin) (EC 1.8.4.8), encoded by trxA.
- H2O + Adenosine 3',5'-bisphosphate => AMP + Phosphate in the cytosol. 3',5'-bisphosphate nucleotidase (EC 3.1.3.7), encoded by cysQ or WP_046146190.1.
- 5 H+ + 3 NADPH + Sulfite => 3 H2O + Hydrogen sulfide + 3 NADP+ in the cytosol. Sulfite reductase  NADPH2 (EC 1.8.1.2), no gene assigned.
- O-Acetyl-L-serine + Hydrogen sulfide => Acetate + L-Cysteine + H+ in the cytosol. Cysteine synthase (EC 2.5.1.65), encoded by cysK.
- Acetyl-CoA + L-Serine <=> O-Acetyl-L-serine + CoA in the cytosol. Serine O-acetyltransferase (EC 2.3.1.30), encoded by K6V26_RS09285 or WP_046145946.1.

Genes: cysC, WP_046146886.1, WP_046146103.1, WP_046147133.1, cysQ, WP_046146190.1, cysK, K6V26_RS13350, trxA, WP_010800484.1, cysD, K6V26_RS26640, WP_046147154.1, K6V26_RS09285, WP_046145946.1